xanthine and xanthosine salvage in an organism or community that the file does not name
Subsystem of TRUNC_100 (petemeng/metagenomics-best-practices), a genome-scale metabolic model of an organism or community that the file does not name. It holds 13 reactions and 2 genes.

1. Adenosine:phosphate alpha-D-ribosyltransferase, EC 2.4.2.1
   Phosphate + Adenosine <-> Adenine + Ribose 1-phosphate  (cytosol)
   Genes: TRUNC_100__k141_45374_24

2. Deoxyadenosine:orthophosphate ribosyltransferase, EC 2.4.2.1
   Phosphate + Deoxyadenosine <-> Adenine + deoxyribose-1-phosphate  (cytosol)
   Genes: TRUNC_100__k141_45374_24

3. Deoxyguanosine:orthophosphate ribosyltransferase, EC 2.4.2.1
   Phosphate + Deoxyguanosine <-> Guanine + deoxyribose-1-phosphate  (cytosol)
   Genes: TRUNC_100__k141_45374_24

4. GMP:diphosphate 5-phospho-alpha-D-ribosyltransferase, EC 2.4.2.7
   PRPP + Guanine -> H+ + PPi + GMP  (cytosol)
   Genes: TRUNC_100__k141_56149_17

5. guanosine:phosphate alpha-D-ribosyltransferase, EC 2.4.2.1
   Phosphate + Guanosine <-> Ribose 1-phosphate + Guanine  (cytosol)
   Genes: TRUNC_100__k141_45374_24

6. inosine:phosphate alpha-D-ribosyltransferase, EC 2.4.2.1
   Phosphate + Inosine <-> Ribose 1-phosphate + HYXN  (cytosol)
   Genes: TRUNC_100__k141_45374_24

7. Deoxyinosine:orthophosphate ribosyltransferase, EC 2.4.2.1
   Phosphate + Deoxyinosine <-> HYXN + deoxyribose-1-phosphate  (cytosol)
   Genes: TRUNC_100__k141_45374_24

8. deoxyuridine:orthophosphate 2-deoxy-D-ribosyltransferase, EC 2.4.2.1
   Phosphate + Deoxyuridine <-> Uracil + deoxyribose-1-phosphate  (cytosol)
   Genes: TRUNC_100__k141_45374_24

9. purine-nucleoside:phosphate ribosyltransferase, EC 2.4.2.1
   Phosphate + Nebularine <-> Ribose 1-phosphate + Purine  (cytosol)
   Genes: TRUNC_100__k141_45374_24

10. N-Ribosylnicotinamide:orthophosphate ribosyltransferase, EC 2.4.2.1
   Phosphate + N-Ribosylnicotinamide -> H+ + Ribose 1-phosphate + Nicotinamide  (cytosol)
   Genes: TRUNC_100__k141_45374_24

11. Nicotinate D-ribonucleoside:orthophosphate ribosyltransferase, EC 2.4.2.1
   Phosphate + Nicotinate D-ribonucleoside -> H+ + Ribose 1-phosphate + Niacin  (cytosol)
   Genes: TRUNC_100__k141_45374_24

12. Xanthosine:orthophosphate ribosyltransferase, EC 2.4.2.1
   Phosphate + Xanthosine -> Ribose 1-phosphate + XAN  (cytosol)
   Genes: TRUNC_100__k141_45374_24

13. XMP:pyrophosphate phosphoribosyltransferase, EC 2.4.2.8
   PRPP + XAN -> H+ + PPi + XMP  (cytosol)

Genes: TRUNC_100__k141_56149_17, TRUNC_100__k141_45374_24